Staphylococcus aureus subsp. aureus N315_GCF_000009645.1.seed (wupeng1998/PEAR): Histidine metabolism
Organism: Staphylococcus aureus subsp. aureus N315
15 reactions and 14 genes.
The model file names no subsystems; reactions are grouped by the subsystem or pathway that their identifiers have in BiGG, VMH, KEGG or MetaCyc, so a group may be only a fragment of its pathway.

1. 5-Amino-2-oxopentanoate:2-oxoglutarate aminotransferase (rxn02320_c0), EC 2.6.1.9
   2-Oxoglutarate + L-histidinol-phosphate ⇌ L-Glutamate + imidazole acetol-phosphate  (cytosol)
   Genes: WP_000663030.1 and WP_000639184.1

2. N-Formimino-L-glutamate formiminohydrolase (rxn01639_c0), EC 3.5.3.8
   L-Glutamate + Formamide → H2O + N-Formimino-L-glutamate  (cytosol)
   Genes: WP_000277968.1

3. 1-(5-phospho-D-ribosyl)-ATP:diphosphate phospho-alpha-D-ribosyl-transferase (rxn00789_c0), EC 2.4.2.17
   ATP + PRPP → PPi + H+ + Phosphoribosyl-ATP  (cytosol)
   Genes: WP_001065591.1 or WP_000944149.1

4. Phosphoribosyl-ATP pyrophosphohydrolase (rxn02834_c0), EC 3.6.1.31
   H2O + Phosphoribosyl-ATP → PPi + 2 H+ + Phosphoribosyl-AMP  (cytosol)

5. 1-(5-phospho-D-ribosyl)-AMP 1,6-hydrolase (rxn02835_c0), EC 3.5.4.19
   Phosphoribosyl-AMP + H2O → phosphoribosylformiminoaicar-phosphate  (cytosol)

6. N-(5'-Phospho-D-ribosylformimino)-5-amino-1- (5''-phospho-D-ribosyl)-4-imidazolecarboxamide ketol-isomerase (rxn03175_c0), EC 5.3.1.16
   H+ + phosphoribosylformiminoaicar-phosphate ⇌ phosphoribulosylformimino-AICAR-phosphate  (cytosol)
   Genes: WP_000571742.1

7. Imidazole-glycerol-3-phosphate synthase (rxn03135_c0), EC 2.4.2.-, 4.1.3.-, 4.3.2.10
   L-Glutamine + phosphoribulosylformimino-AICAR-phosphate → L-Glutamate + 2 H+ + D-erythro-imidazol-glycerol-phosphate + AICAR  (cytosol)
   Genes: WP_000635623.1

8. D-erythro-1-(Imidazol-4-yl)glycerol 3-phosphate hydro-lyase (rxn02473_c0), EC 4.2.1.19
   D-erythro-imidazol-glycerol-phosphate → H2O + imidazole acetol-phosphate  (cytosol)
   Genes: WP_000640266.1

9. 4-imidazolone-5-propanoate amidohydrolase (rxn01642_c0), EC 3.5.2.7
   H2O + H+ + 4-Imidazolone-5-propanoate → N-Formimino-L-glutamate  (cytosol)
   Genes: WP_000998753.1

10. Imidazole acetaldehyde:NAD+ oxidoreductase (rxn02853_c0), EC 1.2.1.3
   H2O + NAD + Imidazole acetaldehyde → NADH + 2 H+ + 4-Imidazoleacetate  (cytosol)
   Genes: WP_001206093.1 or WP_001021210.1

11. 4,5-Dihydro-4-oxo-5-imidazolepropanoate hydro-lyase (rxn02085_c0), EC 4.2.1.49
   H+ + 4-Imidazolone-5-propanoate ⇌ H2O + Urocanate  (cytosol)
   Genes: WP_001226823.1

12. L-Histidinol-phosphate phosphohydrolase (rxn02160_c0), EC 3.1.3.15
   H2O + L-histidinol-phosphate → Phosphate + L-Histidinol  (cytosol)

13. L-Histidinol:NAD+ oxidoreductase (rxn02159_c0), EC 1.1.1.23
   NAD + L-Histidinol ⇌ NADH + H+ + L-Histidinal  (cytosol)
   Genes: WP_000930649.1

14. L-Histidinal:NAD+ oxidoreductase (rxn00863_c0), EC 1.1.1.23
   H2O + NAD + L-Histidinal → NADH + 2 H+ + L-Histidine  (cytosol)
   Genes: WP_000930649.1

15. L-histidine ammonia-lyase (urocanate-forming) (rxn00867_c0), EC 4.3.1.3
   L-Histidine → NH3 + Urocanate  (cytosol)
   Genes: WP_000177465.1

Genes: WP_000663030.1, WP_000639184.1, WP_000177465.1, WP_001065591.1, WP_000944149.1, WP_000930649.1, WP_000571742.1, WP_000998753.1, WP_000635623.1, WP_001206093.1, WP_001021210.1, WP_000277968.1, WP_001226823.1, WP_000640266.1